AGORA2 Escherichia coli 88 1467: Terpenoid backbone biosynthesis
Organism: Escherichia coli 88 1467
20 reactions and 17 genes.

1. 1-deoxy-D-xylulose 5-phosphate synthase, EC 4.1.3.37
   Glyceraldehyde 3-phosphate + H+ + Pyruvate -> CO2 + 1-deoxy-D-xylulose 5-phosphate  (cytosol)
   Genes: 1005396.3.702.peg

2. 1-deoxy-D-xylulose reductoisomerase, reversible, EC 1.1.1.267
   1-deoxy-D-xylulose 5-phosphate + H+ + NADPH <-> 2-C-methyl-D-erythritol 4-phosphate + NADP+  (cytosol)
   Genes: BD99_RS23165 or WP_000811924.1

3. 2-C-methyl-D-erythritol 4-phosphate cytidylyltransferase, EC 2.7.7.60
   2-C-methyl-D-erythritol 4-phosphate + CTP + H+ -> 4-(cytidine 5-diphospho)-2-C-methyl-D-erythritol + Diphosphate  (cytosol)
   Genes: BD99_RS08170 or WP_000246158.1

4. 4-(cytidine 5-diphospho)-2-C-methyl-D-erythritol kinase, EC 2.7.1.148
   4-(cytidine 5-diphospho)-2-C-methyl-D-erythritol + ATP -> 2-phospho-4-(cytidine 5-diphospho)-2-C-methyl-D-erythritol + ADP + H+  (cytosol)
   Genes: BD99_RS16605

5. 2-C-methyl-D-erythritol 2,4-cyclodiphosphate synthase, EC 4.6.1.12
   2-phospho-4-(cytidine 5-diphospho)-2-C-methyl-D-erythritol -> 2-C-methyl-D-erythritol 2,4-cyclodiphosphate + CMP  (cytosol)
   Genes: BD99_RS08175 or WP_001219242.1

6. 2C-methyl-D-erythritol 2,4 cyclodiphosphate dehydratase, EC 1.17.7.1
   2-C-methyl-D-erythritol 2,4-cyclodiphosphate + NADH -> 1-hydroxy-2-methyl-2-(E)-butenyl 4-diphosphate + H2O + NAD+  (cytosol)
   Genes: BD99_RS09155

7. 1-hydroxy-2-methyl-2-(E)-butenyl 4-diphosphate reductase (dmpp), EC 1.17.1.2
   1-hydroxy-2-methyl-2-(E)-butenyl 4-diphosphate + H+ + NADH -> Dimethylallyl diphosphate + H2O + NAD+  (cytosol)
   Genes: BD99_RS23850 or WP_001166395.1

8. Dimethylallyl-diphosphate:aspulvinone-E dimethylallyltransferase
   Aspulvinone E + 2 Dimethylallyl diphosphate <-> Aspulvinone H + 2 Diphosphate  (cytosol)
   Genes: BD99_RS01665

9. 4-hydroxy-3-methylbut-2-enyl diphosphate reductase (NADP), reversible, EC 1.17.1.2
   1-hydroxy-2-methyl-2-(E)-butenyl 4-diphosphate + H+ + NADPH <-> Dimethylallyl diphosphate + H2O + NADP+  (cytosol)
   Genes: WP_001166395.1 or BD99_RS23850

10. dimethylallyl-diphosphate:leachianone-G 2-dimethylallyltransferase
   Dimethylallyl diphosphate + Leachianone G <-> Diphosphate + Sophoraflavanone G  (cytosol)
   Genes: BD99_RS00950

11. dimethylallyl-diphosphate:naringenin 8-dimethylallyltransferase
   Dimethylallyl diphosphate + Naringenin <-> Flavaprenin + Diphosphate  (cytosol)
   Genes: BD99_RS02225

12. 1-hydroxy-2-methyl-2-(E)-butenyl 4-diphosphate reductase (ipdp), EC 1.17.1.2
   1-hydroxy-2-methyl-2-(E)-butenyl 4-diphosphate + H+ + NADH -> H2O + Isopentenyl diphosphate + NAD+  (cytosol)
   Genes: BD99_RS23850 or WP_001166395.1

13. geranylgeranyltranstransferase, EC 2.5.1.81
   2-trans,6-trans,10-trans-geranylgeranyl diphosphate(3-) + Isopentenyl diphosphate -> all-trans-Pentaprenyl diphosphate + Diphosphate  (cytosol)
   Genes: BD99_RS06010 or WP_001047341.1

14. trans-pentaprenyltranstransferase, EC 2.5.1.90
   Isopentenyl diphosphate + all-trans-Pentaprenyl diphosphate -> all-trans-Hexaprenyl diphosphate + Diphosphate  (cytosol)
   Genes: BD99_RS06010 or WP_001047341.1

15. trans-hexaprenyltranstransferase, EC 2.5.1.30
   all-trans-Hexaprenyl diphosphate + Isopentenyl diphosphate -> all-trans-Heptaprenyl diphosphate + Diphosphate  (cytosol)
   Genes: BD99_RS06010 or WP_001047341.1

16. all-trans-Heptaprenyltransferase, EC 2.5.1.90
   all-trans-Heptaprenyl diphosphate + Isopentenyl diphosphate -> all-trans-Octaprenyl diphosphate + Diphosphate  (cytosol)
   Genes: WP_001047341.1 or BD99_RS06010

17. prenyl transferase, EC 2.5.1.30
   Farnesyl diphosphate + 4 Isopentenyl diphosphate -> all-trans-Heptaprenyl diphosphate + 4 Diphosphate  (cytosol)

18. isopentenyl-diphosphateNAD(P)+ oxidoreductase, EC 1.17.1.2
   1-hydroxy-2-methyl-2-(E)-butenyl 4-diphosphate + H+ + NADPH -> H2O + Isopentenyl diphosphate + NADP+  (cytosol)
   Genes: WP_001166395.1 or BD99_RS23850

19. S-prenyl-L-cysteine:oxygen oxidoreductase
   H2O + O2 + Prenyl-L-cysteine -> L-cysteine + Hydrogen peroxide + Prenal  (cytosol)
   Genes: WP_001301936.1

20. solanesyl-diphosphate:4-hydroxybenzoate nonaprenyltransferase
   4-hydroxybenzoate + all-trans-Nonaprenyl diphosphate; solanesyl diphosphate <-> Nonaprenyl-4-hydroxybenzoate + Diphosphate  (cytosol)
   Genes: BD99_RS01665

Genes: BD99_RS16605, BD99_RS01665, BD99_RS23850, WP_001166395.1, BD99_RS23165, WP_000811924.1, 1005396.3.702.peg, BD99_RS06010, WP_001047341.1, BD99_RS00950, BD99_RS09155, BD99_RS08175, WP_001219242.1, BD99_RS08170, WP_000246158.1, BD99_RS02225, WP_001301936.1